Listeria monocytogenes J0161 SEED model (ModelSEED/ProjectNotebooks): Common Pathway For Synthesis of Aromatic Compounds (DAHP synthase to chorismate)
Organism: Listeria monocytogenes J0161
7 reactions and 10 genes.

- NADP + Shikimate <=> NADPH + H+ + 3-Dehydroshikimate in the cytosol. Shikimate:NADP+ 5-oxidoreductase (EC 1.1.1.25), encoded by peg.1238 or peg.2735 or peg.936.
- H2O + Phosphoenolpyruvate + D-Erythrose4-phosphate => Phosphate + H+ + DAHP in the cytosol. Phosphoenolpyruvate:D-erythrose-4-phosphate (EC 2.5.1.54), encoded by peg.787.
- DAHP => Phosphate + H+ + 5-Dehydroquinate in the cytosol. 2-Dehydro-3-deoxy-D-arabino-heptonate 7-phosphate phosphate-lyase (EC 4.2.3.4), encoded by peg.135 or peg.136.
- 5-Dehydroquinate => H2O + 3-Dehydroshikimate in the cytosol. 3-Dehydroquinate hydro-lyase (EC 4.2.1.10), encoded by peg.937.
- ATP + Shikimate <=> ADP + 3-phosphoshikimate in the cytosol. ATP:shikimate 3-phosphotransferase (EC 2.7.1.71), encoded by peg.3154.
- Phosphoenolpyruvate + 3-phosphoshikimate <=> Phosphate + H+ + 5-O--1-Carboxyvinyl-3-phosphoshikimate in the cytosol. Phosphoenolpyruvate:3-phosphoshikimate (EC 2.5.1.19), encoded by peg.131.
- 5-O--1-Carboxyvinyl-3-phosphoshikimate => Phosphate + H+ + Chorismate in the cytosol. 5-O-(1-Carboxyvinyl)-3-phosphoshikimate phosphate-lyase (EC 4.2.3.5), encoded by peg.137.